Propanoate metabolism in Syntrophomonas wolfei subsp. wolfei str. Goettingen G311
Subsystem of KBase model GCF_000014725.1, a genome-scale metabolic model of Syntrophomonas wolfei subsp. wolfei str. Goettingen G311. It holds 3 reactions and 3 genes.
The model file names no subsystems; reactions are grouped by the subsystem or pathway that their identifiers have in BiGG, VMH, KEGG or MetaCyc, so a group may be only a fragment of its pathway.

- CoA + 2-Oxobutyrate <-> Formate + Propionyl-CoA in the cytosol. propanoyl-CoA:formate C-propanoyltransferase (EC 2.3.1.-, 2.3.1.54), encoded by SWOL_RS05315. KEGG R06987.
- Phosphate + Propionyl-CoA <-> CoA + Propionyl phosphate in the cytosol. propanoyl-CoA:phosphate propanoyltransferase (EC 2.3.1.-, 2.3.1.222, 2.3.1.8), encoded by SWOL_RS03875. KEGG R00921.
- ATP + Propionate <-> ADP + Propionyl phosphate in the cytosol. ATP:propanoate phosphotransferase (EC 2.7.2.1, 2.7.2.15), encoded by SWOL_RS03880. KEGG R01353.

Genes: SWOL_RS05315, SWOL_RS03875, SWOL_RS03880